Cardiolipin Biosynthesis CL(8:0/21:0/21:0/i-24:0) (SMP0252852)

Organism: Homo sapiens
Category: Metabolite Pathway / Metabolic

Description
Cardiolipin (CL) is an important component of the inner mitochondrial membrane where it constitutes about 20% of the total lipid composition. It is essential for the optimal function of numerous enzymes that are involved in mitochondrial energy metabolism (Wikipedia). Cardiolipin biosynthesis occurs mainly in the mitochondria, but there also exists an alternative synthesis route for CDP-diacylglycerol that takes place in the endoplasmic reticulum. This second route may supplement this pathway. All membrane-localized enzymes are coloured dark green in the image. First, dihydroxyacetone phosphate (or glycerone phosphate) from glycolysis is used by the cytosolic enzyme glycerol-3-phosphate dehydrogenase [NAD(+)] to synthesize sn-glycerol 3-phosphate. Second, the mitochondrial outer membrane enzyme glycerol-3-phosphate acyltransferase esterifies an acyl-group to the sn-1 position of sn-glycerol 3-phosphate to form 1-acyl-sn-glycerol 3-phosphate (lysophosphatidic acid or LPA). Third, the enzyme 1-acyl-sn-glycerol-3-phosphate acyltransferase converts LPA into phosphatidic acid (PA or 1,2-diacyl-sn-glycerol 3-phosphate) by esterifying an acyl-group to the sn-2 position of the glycerol backbone. PA is then transferred to the inner mitochondrial membrane to continue cardiolipin synthesis. Fourth, magnesium-dependent phosphatidate cytidylyltransferase catalyzes the conversion of PA into CDP-diacylglycerol. Fifth, CDP-diacylglycerol--glycerol-3-phosphate 3-phosphatidyltransferase synthesizes phosphatidylglycerophosphate (PGP). Sixth, phosphatidylglycerophosphatase and protein-tyrosine phosphatase dephosphorylates PGP to form phosphatidylglycerol (PG). Last, cardiolipin synthase catalyzes the synthesis of cardiolipin by transferring a phosphatidyl group from a second CDP-diacylglycerol to PG. It requires a divalent metal cation cofactor.

Reactions among these elements
1. Dihydroxyacetone phosphate + NADH => Glycerol 3-phosphate + NAD; catalyst: Glycerol-3-phosphate dehydrogenase [NAD(+)], cytoplasmic (GPD1)
2. Octanoyl-CoA + Glycerol 3-phosphate => Coenzyme A + LysoPA(8:0/0:0); catalyst: Glycerol-3-phosphate acyltransferase (GPAM)

Proteins
Glycerol-3-phosphate dehydrogenase [NAD(+)], cytoplasmic (GPD1, P21695); 1-Acyl-sn-glycerol-3-phosphate acyltransferase epsilon (AGPAT5, Q9NUQ2); Phosphatidate cytidylyltransferase 2 (CDS2, O95674); CDP-diacylglycerol--glycerol-3-phosphate 3-phosphatidyltransferase, mitochondrial (PGS1, Q32NB8); Phosphatidylglycerophosphatase and protein-tyrosine phosphatase 1 (PTPMT1, Q8WUK0); Cardiolipin synthase (CRLS1, Q9UJA2); Glycerol-3-phosphate acyltransferase

Genes in the diagram
GPAM

Metabolites
Coenzyme A; Cytidine monophosphate; Cytidine triphosphate; Dihydroxyacetone phosphate; Glycerol 3-phosphate; Heneicosanoyl-CoA; Hydrogen Ion; LysoPA(8:0/0:0); NAD; NADH; Octanoyl-CoA; PA(8:0/21:0); PG(16:0/16:0); Phosphate; Pyrophosphate; Water

References
PMID 16678169, PMID 21173190, PMID 22409430, PMID 18238778, PMID 16460752, PMID 24549054, PMID 7772607, PMID 14702039, PMID 17974005